EMBL GEMs Lactobacillus jensenii SNUV360: Glycine, serine, alanine, and threonine metabolism
Organism: Lactobacillus jensenii SNUV360
3 reactions and 1 gene.
The model file names no subsystems; reactions are grouped by the subsystem or pathway that their identifiers have in BiGG, VMH, KEGG or MetaCyc, so a group may be only a fragment of its pathway.

- L-Homoserine + Nicotinamide adenine dinucleotide ⇌ L-Aspartate 4-semialdehyde + H+ + Nicotinamide adenine dinucleotide - reduced in the cytosol. HSDx (EC 1.1.1.3), no gene assigned.
- L-Allo-threonine → Acetaldehyde + Glycine in the cytosol. L-allo-Threonine Aldolase (EC 4.1.2.5), encoded by glyA.
- L-Threonine → Acetaldehyde + Glycine in the cytosol. Threonine aldolase (EC 4.1.2.5), encoded by glyA.